Cofactor and Prosthetic Group Metabolism in an organism or community that the file does not name
Subsystem of B_bin.33 (SizheQiu/OralMicroIX), a genome-scale metabolic model of an organism or community that the file does not name. It holds 8 reactions and 4 genes.
The model file names no subsystems; reactions are grouped by the subsystem or pathway that their identifiers have in BiGG, VMH, KEGG or MetaCyc, so a group may be only a fragment of its pathway.

1. ATP:GTP 3'-diphosphotransferase, EC 2.7.6.5
   ATP + GTP → AMP + Guanosine 3'-diphosphate 5'-triphosphate + H+  (cytosol)
   Genes: k141_1976759_length_7292_cov_43_8617_4

2. Nucleotide phosphatase
   Nicotinate D-ribonucleoside + Phosphate ⇌ Nicotinate + Alpha-D-Ribose 1-phosphate + H+  (cytosol)
   Genes: k141_1014377_length_18159_cov_45_7787_4

3. Purine-nucleoside phosphorylase
   Phosphate + N Ribosylnicotinamide ⇌ Nicotinamide + Alpha-D-Ribose 1-phosphate + H+  (cytosol)
   Genes: k141_1014377_length_18159_cov_45_7787_4

4. Hydrogen peroxide reductase (thioredoxin), EC 1.11.1.15, 1.11.1.16
   Hydrogen peroxide + Reduced thioredoxin → 2 H2O + Oxidized thioredoxin  (cytosol)
   Genes: k141_963272_length_10441_cov_29_6340_10

5. Pantothenate synthase
   Beta-Alanine + ATP + (R)-Pantoate → AMP + (R)-Pantothenate + Diphosphate + H+  (cytosol)

6. O-succinylbenzoate-CoA ligase
   ATP + CoA + O-Succinylbenzoate → AMP + Diphosphate + O-Succinylbenzoyl-CoA  (cytosol)

7. GcvH-L complex ADP ribosylation
   N-Lipoyl gcvh-L protein + NAD+ → N-Lipoyl ADP-ribose gcvh-L protein + Nicotinamide  (cytosol)

8. GcvH-L complex reverse ADP ribosylation
   N-Lipoyl ADP-ribose gcvh-L protein + H2O → ADPribose + N-Lipoyl gcvh-L protein + H+  (cytosol)
   Genes: k141_2130146_length_9546_cov_39_6464_5